# Glutathione metabolism - Candidatus Portiera aleyrodidarum TV
KEGG pathway pld00480
Organism: Candidatus Portiera aleyrodidarum TV (Prokaryotes > Bacteria > other Gammaproteobacteria > Portiera)
The steps and any description are KEGG's general ones. This genome's genes are matched to them by orthology.
Class: Metabolism > Metabolism of other amino acids

Reactions:
- NADP+ => NADPH. 6-Phospho-D-gluconate + NADP+ <=> D-Ribulose 5-phosphate + CO2 + NADPH + H+ (R01528, EC 1.1.1.44). Catalysed by 6-phosphogluconate dehydrogenase: gnd (PalTV_171).
- NADP+ => NADPH. beta-D-Glucose 6-phosphate + NADP+ <=> D-Glucono-1,5-lactone 6-phosphate + NADPH + H+ (R02736, EC 1.1.1.363, 1.1.1.49). Catalysed by glucose-6-phosphate 1-dehydrogenase: zwf (PalTV_216).
